One subsystem of Lactobacillus casei A2-362 (Tjmoutinho/Lactobacillus), a genome-scale metabolic model of Lacticaseibacillus casei: 10 reactions and 9 genes.
The model file names no subsystems; reactions are grouped by the subsystem or pathway that their identifiers have in BiGG, VMH, KEGG or MetaCyc, so a group may be only a fragment of its pathway.

1. N-Ribosylnicotinamide:orthophosphate ribosyltransferase, EC 2.4.2.1
   Phosphate + N-Ribosylnicotinamide <=> H+ + Nicotinamide + Ribose 1-phosphate  (cytosol)
   Genes: 1051653_._3_._peg_._302

2. Nicotinamide amidohydrolase, EC 3.5.1.19, 3.5.1.4
   H2O + Nicotinamide => NH3 + Niacin  (cytosol)
   Genes: 1051653_._3_._peg_._2935

3. Nicotinate D-ribonucleoside:orthophosphate ribosyltransferase, EC 2.4.2.1
   Phosphate + Nicotinate D-ribonucleoside <=> H+ + Niacin + Ribose 1-phosphate  (cytosol)
   Genes: 1051653_._3_._peg_._302

4. Nicotinate D-ribonucleotide:diphosphate phosphoribosyltransferase, EC 2.4.2.11
   PPi + Nicotinate ribonucleotide <=> PRPP + Niacin  (cytosol)
   Genes: 1051653_._3_._peg_._1954 or 1051653_._3_._peg_._2934

5. Nicotinate-nucleotide:pyrophosphate phosphoribosyltransferase (carboxylating), EC 2.4.2.19
   H+ + PRPP + Quinolinate => CO2 + PPi + Nicotinate ribonucleotide  (cytosol)
   Genes: 1051653_._3_._peg_._1121

6. ATP:nicotinamide-nucleotide adenylyltransferase, EC 2.7.7.1, 2.7.7.18
   ATP + Nicotinate ribonucleotide <=> PPi + Deamido-NAD  (cytosol)
   Genes: 1051653_._3_._peg_._1799 or 1051653_._3_._peg_._1799

7. deamido-NAD+:ammonia ligase (AMP-forming), EC 6.3.1.5, 6.3.5.1
   ATP + NH3 + Deamido-NAD => NAD + PPi + AMP + 2 H+  (cytosol)
   Genes: 1051653_._3_._peg_._1952

8. ATP:N-ribosylnicotinamide 5'-phosphotransferase, EC 2.7.1.22
   ATP + N-Ribosylnicotinamide <=> ADP + H+ + Nicotinamide ribonucleotide  (cytosol)
   Genes: 1051653_._3_._peg_._1649

9. ATP:nicotinamide-nucleotide adenylyltransferase, EC 2.7.7.1, 2.7.7.18
   ATP + Nicotinamide ribonucleotide <=> NAD + PPi  (cytosol)
   Genes: 1051653_._3_._peg_._1799

10. ATP:NAD+ 2'-phosphotransferase, EC 2.7.1.23
   ATP + NAD <=> NADP + ADP + H+  (cytosol)
   Genes: 1051653_._3_._peg_._858

Subsystem: Nicotinate and nicotinamide metabolism